Nostoc_sp__PCC_7120_net_KBase_model (jackmeersman/ComputationalBiologyResearch): Reactions with no subsystem (part 1 of 3)
Organism: Nostoc sp. PCC 7120 = FACHB-418
402 reactions and 350 genes.

1. quinone reductase, EC 1.6.5.2, 1.6.99.6
   NADPH + H+ + Ubiquinone-8 => NADP + Ubiquinol-8  (cytosol_0)
   Genes: (kb|g.74.peg.3145) and (kb|g.74.peg.4536 or kb|g.74.peg.3949 or kb|g.74.peg.4060)

2. N-Acyl-L-aspartate amidohydrolase, EC 3.5.1.15
   H2O + N-Acyl-L-aspartate <=> L-Aspartate + Carboxylic acid  (cytosol_0)
   Genes: kb|g.74.peg.5704

3. aminopeptidase, EC 3.4.13.18
   H2O + gly-asp-L <=> Glycine + L-Aspartate  (cytosol_0)
   Genes: ((kb|g.74.peg.808 or kb|g.74.peg.4345)) or ((kb|g.74.peg.5910))

4. Gly-Phe aminopeptidase, EC 3.4.11.2
   H2O + Gly-Phe <=> Glycine + L-Phenylalanine  (cytosol_0)
   Genes: ((kb|g.74.peg.4345 or kb|g.74.peg.808)) or ((kb|g.74.peg.5910))

5. aminopeptidase, EC 3.4.13.18
   H2O + L-alanylglycine <=> Glycine + L-Alanine  (cytosol_0)
   Genes: ((kb|g.74.peg.4345 or kb|g.74.peg.808)) or ((kb|g.74.peg.5910))

6. Gly-Try aminopeptidase, EC 3.4.11.2
   H2O + Gly-Tyr <=> Glycine + L-Tyrosine  (cytosol_0)
   Genes: ((kb|g.74.peg.4345 or kb|g.74.peg.808)) or ((kb|g.74.peg.5910))

7. aminopeptidase, EC 3.4.13.18
   H2O + Gly-Gln <=> Glycine + L-Glutamine  (cytosol_0)
   Genes: ((kb|g.74.peg.808 or kb|g.74.peg.4345)) or ((kb|g.74.peg.5910))

8. Gly-Cys aminopeptidase, EC 3.4.11.2
   H2O + Gly-Cys <=> Glycine + L-Cysteine  (cytosol_0)
   Genes: ((kb|g.74.peg.808 or kb|g.74.peg.4345)) or ((kb|g.74.peg.5910))

9. methionyl aminopeptidase
   H2O + gly-glu-L <=> L-Glutamate + Glycine  (cytosol_0)
   Genes: ((kb|g.74.peg.808 or kb|g.74.peg.4345)) or ((kb|g.74.peg.5910))

10. 10-Formyltetrahydrofolate:L-glutamate ligase (ADP-forming), EC 6.3.2.12, 6.3.2.17
   ATP + L-Glutamate + 10-Formyltetrahydrofolate => ADP + Phosphate + H+ + 10-Formyl-THF-L-glutamate  (cytosol_0)
   Genes: (kb|g.74.peg.105) and (kb|g.74.peg.105)

11. methionyl aminopeptidase
   H2O + ala-L-glu-L <=> L-Glutamate + L-Alanine  (cytosol_0)
   Genes: ((kb|g.74.peg.808 or kb|g.74.peg.4345)) or ((kb|g.74.peg.5910))

12. 4-Hydroxy-L-glutamate:2-oxoglutarate aminotransferase, EC 2.6.1.23
   2-Oxoglutarate + 4-Hydroxy-L-glutamate <=> L-Glutamate + 4-Hydroxy-2-oxoglutarate  (cytosol_0)
   Genes: kb|g.74.peg.5153 or kb|g.74.peg.527 or kb|g.74.peg.2648

13. gamma glutamyltranspeptidase family protein, EC 2.3.2.2
   L-Glutamate + H+ + L-3-Cyanoalanine => H2O + CO2 + gamma-Glutamyl-3-aminopropiononitrile  (cytosol_0)
   Genes: kb|g.74.peg.1717

14. Hydrogenobyrinate  <=> Hydrogenobyrinate a,c diamide
   H2O + 2 ATP + 2 L-Glutamine + Hydrogenobyrinate <=> 2 ADP + PPi + 2 L-Glutamate + H+ + Hydrogenobyrinate diamide  (cytosol_0)
   Genes: kb|g.74.peg.5750

15. ATP:L-glutamate 1-phosphotransferase, EC 2.7.2.13
   ATP + L-Glutamate + H+ <=> ADP + L-Glutamyl 1-phosphate  (cytosol_0)
   Genes: kb|g.74.peg.4340

16. GramNegativeBiomass auto biomass
   0.00309647 Riboflavin + 0.00309647 Siroheme + 0.00309647 GSH + 0.00309647 2-Demethylmenaquinone 8 + 0.00309647 K+ + 0.285438 L-Lysine + 0.0132241 dGTP + Protein biosynthesis + 0.00309647 Calomide + 0.010648 Dianteisoheptadecanoylphosphatidylethanolamine + 0.427934 L-Alanine + 0.135407 GTP + 0.0841036 CTP + 0.0792636 L-Histidine + 0.120677 L-Tyrosine + 0.241799 L-Isoleucine + 0.00309647 Sulfate + 0.00309647 Pyridoxal phosphate + 0.0908319 UTP + 0.00309647 Ca2+ + 0.00309647 NAD + 0.0132241 dCTP + 0.00309647 FAD + 40.1102 ATP + 0.50987 Glycine + 0.154519 L-Phenylalanine + 0.0250106 Peptidoglycan polymer (n subunits) + 0.010648 Diisoheptadecanoylphosphatidylethanolamine + 0.00309647 Co2+ + 0.0250106 core oligosaccharide lipid A + 0.0472019 L-Tryptophan + 0.00309647 Fe2+ + 0.00309647 TPP + 0.00309647 Menaquinone 8 + 0.010648 phosphatidylethanolamine dioctadecanoyl + 0.00309647 NADP + 0.200831 L-Aspartate + 0.00309647 Spermidine + 0.00309647 fe3 + 0.00309647 Heme + 0.00309647 Tetrahydrofolate + 0.00309647 Ubiquinone-8 + 0.184355 L-Proline + 0.010648 Isoheptadecanoylcardiolipin (B. subtilis) + 0.00309647 Putrescine + 0.200831 L-Asparagine + 0.211073 L-Threonine + DNA replication + 0.375389 L-Leucine + 0.010648 Dianteisoheptadecanoylphosphatidylglycerol + 0.00309647 ACP + RNA transcription + 0.00309647 5-Methyltetrahydrofolate + 0.00309647 Cl- + 0.00309647 Zn2+ + 0.00309647 Cu2+ + 0.352233 L-Valine + 0.179456 L-Serine + 0.246697 L-Arginine + 0.0188201 TTP + 0.00309647 Mg + 0.00309647 10-Formyltetrahydrofolate + 0.219088 L-Glutamine + 0.127801 L-Methionine + 0.010648 Anteisoheptadecanoylcardiolipin (B. subtilis) + 0.219088 L-Glutamate + 0.0761465 L-Cysteine + 0.00309647 S-Adenosyl-L-methionine + 0.010648 Stearoylcardiolipin (B. subtilis) + 35.5403 H2O + 0.00309647 Mn2+ + 0.00309647 CoA + 0.0250106 Bactoprenyl diphosphate + 0.010648 Phosphatidylglycerol dioctadecanoyl + 0.010648 Diisoheptadecanoylphosphatidylglycerol + 0.0188201 dATP => 39.9969 Phosphate + 40 ADP + 0.00309647 apo-ACP + Biomass + 0.00309647 Dimethylbenzimidazole + 0.00309647 Cobinamide + 40 H+ + 0.0250106 Peptidoglycan polymer (n-1 subunits) + 0.484607 PPi  (cytosol_0)

17. Teichoic acid (glucose substituted) export, EC 3.6.3.40
   Prenol-45n teichoic acid-glucose substituted + Peptidoglycan polymer (n-1 subunits) <=> H+ + Undecaprenylphosphate + glycerol teichoic acid (n=45), linked, glucose substituted  (cytosol_0)
   Genes: kb|g.74.peg.4432

18. Teichoic acid (unsubstituted) export, EC 3.6.3.40
   Prenol-45n teichoic acid + Peptidoglycan polymer (n-1 subunits) <=> H+ + Undecaprenylphosphate + glycerol teichoic acid (n=45), linked, unsubstituted  (cytosol_0)
   Genes: kb|g.74.peg.4432

19. Teichoic acid (D-alanine substituted) export, EC 3.6.3.40
   Prenol-45n teichoic acid-alanine substituted + Peptidoglycan polymer (n-1 subunits) <=> H+ + Undecaprenylphosphate + glycerol teichoic acid (n=45), linked, D-ala substituted  (cytosol_0)
   Genes: kb|g.74.peg.4432

20. Peptidoglycan subunit synthesis
   Undecaprenyl-diphospho-N-acetylmuramoyl--N-acetylglucosamine-L-ala-D-glu-meso-2-6-diaminopimeloyl-D-ala-D-ala + Peptidoglycan polymer (n-1 subunits) <=> Bactoprenyl diphosphate + Peptidoglycan polymer (n subunits)  (cytosol_0)
   Genes: kb|g.74.peg.5534 or kb|g.74.peg.5742 or kb|g.74.peg.5377 or kb|g.74.peg.4376 or kb|g.74.peg.2976 or kb|g.74.peg.2579

21. methionyl aminopeptidase
   H2O + ala-L-Thr-L <=> L-Alanine + L-Threonine  (cytosol_0)
   Genes: ((kb|g.74.peg.808 or kb|g.74.peg.4345)) or ((kb|g.74.peg.5910))

22. aminopeptidase, EC 3.4.13.18
   H2O + Ala-Gln <=> L-Alanine + L-Glutamine  (cytosol_0)
   Genes: ((kb|g.74.peg.808 or kb|g.74.peg.4345)) or ((kb|g.74.peg.5910))

23. aminopeptidase, EC 3.4.13.18
   H2O + ala-L-asp-L <=> L-Alanine + L-Aspartate  (cytosol_0)
   Genes: ((kb|g.74.peg.808 or kb|g.74.peg.4345)) or ((kb|g.74.peg.5910))

24. aminopeptidase, EC 3.4.13.18
   H2O + Ala-His <=> L-Alanine + L-Histidine  (cytosol_0)
   Genes: ((kb|g.74.peg.4345 or kb|g.74.peg.808)) or ((kb|g.74.peg.5910))

25. methionyl aminopeptidase
   H2O + H+ + met-L-ala-L <=> L-Alanine + L-Methionine  (cytosol_0)
   Genes: ((kb|g.74.peg.4345 or kb|g.74.peg.808)) or ((kb|g.74.peg.5910))

26. aminopeptidase, EC 3.4.13.18
   H2O + Gly-Met <=> Glycine + L-Methionine  (cytosol_0)
   Genes: ((kb|g.74.peg.4345 or kb|g.74.peg.808)) or ((kb|g.74.peg.5910))

27. Gly-Leu aminopeptidase, EC 3.4.11.2
   H2O + Gly-Leu <=> Glycine + L-Leucine  (cytosol_0)
   Genes: ((kb|g.74.peg.808 or kb|g.74.peg.4345)) or ((kb|g.74.peg.5910))

28. Glycodeoxycholate amidohydrolase, EC 3.5.1.24
   H2O + Glycodeoxycholate <=> Glycine + Deoxycholate  (cytosol_0)
   Genes: kb|g.74.peg.5360 or kb|g.74.peg.3025 or kb|g.74.peg.3367 or kb|g.74.peg.292 or kb|g.74.peg.4697 or kb|g.74.peg.5335 or kb|g.74.peg.2180 or kb|g.74.peg.355

29. methionyl aminopeptidase
   H2O + gly-asn-L <=> Glycine + L-Asparagine  (cytosol_0)
   Genes: ((kb|g.74.peg.4345 or kb|g.74.peg.808)) or ((kb|g.74.peg.5910))

30. Taurodeoxycholate amidohydrolase, EC 3.5.1.24
   H2O + Taurodeoxycholate <=> Taurine + Deoxycholate  (cytosol_0)
   Genes: kb|g.74.peg.4697 or kb|g.74.peg.292 or kb|g.74.peg.3367 or kb|g.74.peg.5360 or kb|g.74.peg.3025 or kb|g.74.peg.2180 or kb|g.74.peg.355 or kb|g.74.peg.5335

31. L-Histidinol:NAD+ oxidoreductase, EC 1.1.1.23
   H2O + 2 NAD + L-Histidinol <=> 2 NADH + 3 H+ + L-Histidine  (cytosol_0)
   Genes: kb|g.74.peg.2176 or kb|g.74.peg.1282

32. thiazole phosphate synthesis
   ATP + L-Tyrosine + L-Cysteine + 1-deoxy-D-xylulose5-phosphate => H2O + CO2 + PPi + AMP + L-Alanine + 2 H+ + 4-Methyl-5--2-phosphoethyl-thiazole + 4-Hydroxy-benzylalcohol  (cytosol_0)
   Genes: (kb|g.74.peg.3829) and (kb|g.74.peg.2207) and (kb|g.74.peg.702) and (kb|g.74.peg.2871 or kb|g.74.peg.3409 or kb|g.74.peg.3379 or kb|g.74.peg.3208)

33. Biotin synthase, EC 2.8.1.6
   S-Adenosyl-L-methionine + S + Dethiobiotin => L-Methionine + H+ + BIOT + 5'-Deoxyadenosine  (cytosol_0)
   Genes: kb|g.74.peg.1358

34. Biotin:apo-[propionyl-CoA:carbon-dioxide ligase (ADP-forming)], EC 6.3.4.10
   ATP + BIOT + Apo-[propionyl-CoA-carboxylase (ATP-hydrolysing)] <=> PPi + AMP + H+ + Holo-[propionyl-CoA-carboxylase (ATP-hydrolysing)]  (cytosol_0)
   Genes: kb|g.74.peg.1979

35. 2-Methylpropanoyl-CoA CoA-carbonylmutase, EC 5.4.99.13
   Isobutyryl-CoA <=> Butyryl-CoA  (cytosol_0)
   Genes: kb|g.74.peg.114

36. FACOAL160(ISO), EC 6.2.1.3
   ATP + CoA + fa6 => PPi + AMP + fa6coa  (cytosol_0)
   Genes: kb|g.74.peg.2104 or kb|g.74.peg.2784 or kb|g.74.peg.4954 or kb|g.74.peg.2775 or kb|g.74.peg.2488 or kb|g.74.peg.3150 or kb|g.74.peg.2201 or kb|g.74.peg.1456 or kb|g.74.peg.2270 or kb|g.74.peg.2044

37. isohexadecanoyl-1-acylglycerol-3-phosphate O-acyltransferase, EC 2.3.1.51
   fa6coa + 1-isohexadecanoyl-sn-glycerol 3-phosphate => CoA + H+ + 1,2-diisohexadecanoyl-sn-glycerol 3-phosphate  (cytosol_0)
   Genes: kb|g.74.peg.5276 or kb|g.74.peg.5393

38. isohexadecanoyl-phosphatidate cytidylyltransferase, EC 2.7.7.41
   CTP + 1,2-diisohexadecanoyl-sn-glycerol 3-phosphate <=> PPi + H+ + CDP-1,2-diisohexadecanoylglycerol  (cytosol_0)
   Genes: kb|g.74.peg.3045

39. isohexadecanoyl-CDPdiacylglycerol:sn-glycerol-3-phosphate 3-phosphatidyltransferase, EC 2.7.8.5
   Glycerol-3-phosphate + CDP-1,2-diisohexadecanoylglycerol <=> CMP + Diisohexadecanoylphosphatidylglycerophosphate  (cytosol_0)
   Genes: kb|g.74.peg.4375

40. isohexadecanoyl-Diacylglycerol kinase, EC 2.7.1.107
   ATP + 1,2-Diisohexadecanoyl-sn-glycerol <=> ADP + 1,2-diisohexadecanoyl-sn-glycerol 3-phosphate  (cytosol_0)
   Genes: kb|g.74.peg.5435

41. isohexadecanoyl-glycerol-3-phosphate O-acyltransferase, EC 2.3.1.15
   Glycerol-3-phosphate + fa6coa => CoA + 1-isohexadecanoyl-sn-glycerol 3-phosphate  (cytosol_0)
   Genes: (kb|g.74.peg.6237) and (kb|g.74.peg.5172)

42. 14-methyl-pentadecanoyl-ACP:[acyl-carrier-protein] transferase, EC 2.3.1.0
   CoA + 2 H+ + 14-methyl-pentadecanoyl-ACP <=> fa6coa + ACP  (cytosol_0)
   Genes: kb|g.74.peg.2147 or kb|g.74.peg.2146 or kb|g.74.peg.2892 or kb|g.74.peg.2656 or kb|g.74.peg.5022

43. Acyl carrier protein acetyltransferase
   CoA + Myristoyl-ACP <=> Myristoyl-CoA + ACP  (cytosol_0)
   Genes: kb|g.74.peg.5022 or kb|g.74.peg.2892 or kb|g.74.peg.2656 or kb|g.74.peg.2147 or kb|g.74.peg.2146

44. myristoyl-glycerol-3-phosphate O-acyltransferase, EC 2.3.1.15
   Glycerol-3-phosphate + Myristoyl-CoA => CoA + 1-tetradecanoyl-sn-glycerol 3-phosphate  (cytosol_0)
   Genes: (kb|g.74.peg.6237) and (kb|g.74.peg.5172)

45. 1-tetradecanoyl-sn-glycerol 3-phosphate O-acyltransferase (n-C14:0), EC 2.3.1.51
   H+ + Myristoyl-ACP + 1-tetradecanoyl-sn-glycerol 3-phosphate => ACP + 1,2-ditetradecanoyl-sn-glycerol 3-phosphate  (cytosol_0)
   Genes: kb|g.74.peg.5276 or kb|g.74.peg.5393

46. stearyl-ACP:[acyl-carrier-protein] transferase, EC 2.3.1.3
   CoA + H+ + Octodecanoyl-ACP <=> strcoa + ACP  (cytosol_0)
   Genes: kb|g.74.peg.2892 or kb|g.74.peg.2656 or kb|g.74.peg.5022 or kb|g.74.peg.2146 or kb|g.74.peg.2147

47. stearoyl-1-acylglycerol-3-phosphate O-acyltransferase, EC 2.3.1.51
   H+ + strcoa + 1-octadecanoyl-sn-glycerol 3-phosphate => CoA + 1,2-dioctadecanoyl-sn-glycerol 3-phosphate  (cytosol_0)
   Genes: kb|g.74.peg.5393 or kb|g.74.peg.5276

48. CDP-diacylglycerol synthetase (n-C18:0), EC 2.7.7.41
   CTP + 1,2-dioctadecanoyl-sn-glycerol 3-phosphate <=> PPi + H+ + CDP-1,2-dioctadecanoylglycerol  (cytosol_0)
   Genes: kb|g.74.peg.3045

49. Phosphatidylglycerol synthase (n-C18:0), EC 2.7.8.5
   Glycerol-3-phosphate + CDP-1,2-dioctadecanoylglycerol <=> CMP + Phosphatidylglycerophosphate dioctadecanoyl  (cytosol_0)
   Genes: kb|g.74.peg.4375

50. phosphatidylglycerol phosphate phosphatase (n-C18:0), EC 3.1.3.27
   H2O + Phosphatidylglycerophosphate dioctadecanoyl => H+ + Phosphate + Phosphatidylglycerol dioctadecanoyl  (cytosol_0)
   Genes: unknown gene

51. stearoyl-cardiolipin synthase
   2 Phosphatidylglycerol dioctadecanoyl <=> Glycerol + Stearoylcardiolipin (B. subtilis)  (cytosol_0)
   Genes: kb|g.74.peg.4124

52. isoheptadecanoyl-cardiolipin synthase
   2 Diisoheptadecanoylphosphatidylglycerol <=> Glycerol + Isoheptadecanoylcardiolipin (B. subtilis)  (cytosol_0)
   Genes: kb|g.74.peg.4124

53. anteisoheptadecanoyl-cardiolipin synthase
   2 Dianteisoheptadecanoylphosphatidylglycerol <=> Glycerol + Anteisoheptadecanoylcardiolipin (B. subtilis)  (cytosol_0)
   Genes: kb|g.74.peg.4124

54. myristoyl-cardiolipin synthase
   2 Phosphatidylglycerol ditetradecanoyl <=> Glycerol + Myristoylcardiolipin (B. subtilis)  (cytosol_0)
   Genes: kb|g.74.peg.4124

55. isohexadecanoyl-cardiolipin synthase
   2 Diisohexadecanoylphosphatidylglycerol <=> Glycerol + Isohexadecanoylcardiolipin (B. subtilis)  (cytosol_0)
   Genes: kb|g.74.peg.4124

56. isopentadecanoyl-cardiolipin synthase
   2 Diisopentadecanoylphosphatidylglycerol <=> Glycerol + Isopentadecanoylcardiolipin (B. subtilis)  (cytosol_0)
   Genes: kb|g.74.peg.4124

57. palmitoyl-cardiolipin synthase
   2 Phosphatidylglycerol dihexadecanoyl <=> Glycerol + Palmitoylcardiolipin (B. subtilis)  (cytosol_0)
   Genes: kb|g.74.peg.4124

58. isotetradecanoyl-cardiolipin synthase
   2 Diisotetradecanoylphosphatidylglycerol <=> Glycerol + Isotetradecanoylcardiolipin (B. subtilis)  (cytosol_0)
   Genes: kb|g.74.peg.4124

59. anteisopentadecanoyl-cardiolipin synthase
   2 Dianteisopentadecanoylphosphatidylglycerol <=> Glycerol + Anteisopentadecanoylcardiolipin (B. subtilis)  (cytosol_0)
   Genes: kb|g.74.peg.4124

60. Phosphatidylserine syntase (n-C18:0), EC 2.7.8.8
   L-Serine + CDP-1,2-dioctadecanoylglycerol => CMP + phosphatidylserine dioctadecanoyl + 2 H+  (cytosol_0)
   Genes: unknown gene

61. Phosphatidylserine decarboxylase (n-C18:0), EC 4.1.1.65
   phosphatidylserine dioctadecanoyl + 2 H+ => phosphatidylethanolamine dioctadecanoyl + CO2  (cytosol_0)
   Genes: unknown gene

62. diacylglycerol kinase (n-C18:0), EC 2.7.1.107
   ATP + 1,2-Diacyl-sn-glycerol dioctadecanoyl <=> ADP + 1,2-dioctadecanoyl-sn-glycerol 3-phosphate  (cytosol_0)
   Genes: kb|g.74.peg.5435

63. 13-methyl-tetra-decanoyl-ACP:[acyl-carrier-protein] transferase, EC 2.3.1.0
   CoA + 2 H+ + 13-methyl-tetra-decanoyl-ACP <=> fa3coa + ACP  (cytosol_0)
   Genes: kb|g.74.peg.2147 or kb|g.74.peg.2146 or kb|g.74.peg.2656 or kb|g.74.peg.2892 or kb|g.74.peg.5022

64. isopentadecanoyl-glycerol-3-phosphate O-acyltransferase, EC 2.3.1.15
   Glycerol-3-phosphate + fa3coa => CoA + 1-isopentadecanoyl-sn-glycerol 3-phosphate  (cytosol_0)
   Genes: (kb|g.74.peg.6237) and (kb|g.74.peg.5172)

65. isopentadecanoyl-1-acylglycerol-3-phosphate O-acyltransferase, EC 2.3.1.51
   fa3coa + 1-isopentadecanoyl-sn-glycerol 3-phosphate => CoA + H+ + 1,2-diisopentadecanoyl-sn-glycerol 3-phosphate  (cytosol_0)
   Genes: kb|g.74.peg.5393 or kb|g.74.peg.5276

66. isopentadecanoyl-Diacylglycerol kinase, EC 2.7.1.107
   ATP + 1,2-Diisopentadecanoyl-sn-glycerol <=> ADP + 1,2-diisopentadecanoyl-sn-glycerol 3-phosphate  (cytosol_0)
   Genes: kb|g.74.peg.5435

67. isopentadecanoyl-phosphatidate cytidylyltransferase, EC 2.7.7.41
   CTP + 1,2-diisopentadecanoyl-sn-glycerol 3-phosphate <=> PPi + H+ + CDP-1,2-diisopentadecanoylglycerol  (cytosol_0)
   Genes: kb|g.74.peg.3045

68. isopentadecanoyl-CDPdiacylglycerol:sn-glycerol-3-phosphate 3-phosphatidyltransferase, EC 2.7.8.5
   Glycerol-3-phosphate + CDP-1,2-diisopentadecanoylglycerol <=> CMP + Diisopentadecanoylphosphatidylglycerophosphate  (cytosol_0)
   Genes: kb|g.74.peg.4375

69. 2-methylbutanoyl-CoA:[acyl-carrier-protein] transferase, EC 2.3.1.0
   2-Methylbutyryl-CoA + ACP <=> CoA + H+ + 2-methylbutyryl-ACP  (cytosol_0)
   Genes: kb|g.74.peg.2147 or kb|g.74.peg.2146 or kb|g.74.peg.5022 or kb|g.74.peg.2656 or kb|g.74.peg.2892

70. 4-methyl-3-oxo-hexanoyl-ACP:malonyl-[acyl-carrier-protein] C-acyltransferase (decarboxylating), EC 2.3.1.0
   Malonyl-acyl-carrierprotein- + 2-methylbutyryl-ACP => CO2 + ACP + 4-methyl-3-oxo-hexanoyl-ACP  (cytosol_0)
   Genes: (kb|g.74.peg.5834) and (kb|g.74.peg.5401 or kb|g.74.peg.4366 or kb|g.74.peg.3015)

71. 2-methylpropionyl-CoA:[acyl-carrier-protein] transferase, EC 2.3.1.0
   Isobutyryl-CoA + ACP <=> CoA + H+ + isobutyryl-ACP  (cytosol_0)
   Genes: kb|g.74.peg.5022 or kb|g.74.peg.2892 or kb|g.74.peg.2656 or kb|g.74.peg.2146 or kb|g.74.peg.2147

72. 2-methylpropionyl-ACP:malonyl-[acyl-carrier-protein] C-acyltransferase (decarboxylating), EC 2.3.1.0
   Malonyl-acyl-carrierprotein- + isobutyryl-ACP => CO2 + ACP + 4-methyl-3-oxo-pentanoyl-ACP  (cytosol_0)
   Genes: (kb|g.74.peg.3015 or kb|g.74.peg.5401 or kb|g.74.peg.4366) and (kb|g.74.peg.5834)

73. 14-methyl-hexa-decanoyl-ACP:[acyl-carrier-protein] transferase, EC 2.3.1.0
   CoA + 2 H+ + 14-methyl-hexa-decanoyl-ACP <=> fa12coa + ACP  (cytosol_0)
   Genes: kb|g.74.peg.2147 or kb|g.74.peg.2146 or kb|g.74.peg.2892 or kb|g.74.peg.2656 or kb|g.74.peg.5022

74. anteisoheptadecanoyl-1-acylglycerol-3-phosphate O-acyltransferase, EC 2.3.1.51
   fa12coa + 1-anteisoheptadecanoyl-sn-glycerol 3-phosphate => CoA + H+ + 1,2-dianteisoheptadecanoyl-sn-glycerol 3-phosphate  (cytosol_0)
   Genes: kb|g.74.peg.5276 or kb|g.74.peg.5393

75. anteisoheptadecanoyl-Diacylglycerol kinase, EC 2.7.1.107
   ATP + 1,2-Dianteisoheptadecanoyl-sn-glycerol <=> ADP + 1,2-dianteisoheptadecanoyl-sn-glycerol 3-phosphate  (cytosol_0)
   Genes: kb|g.74.peg.5435

76. anteisoheptadecanoyl-phosphatidate cytidylyltransferase, EC 2.7.7.41
   CTP + 1,2-dianteisoheptadecanoyl-sn-glycerol 3-phosphate <=> PPi + H+ + CDP-1,2-dianteisoheptadecanoylglycerol  (cytosol_0)
   Genes: kb|g.74.peg.3045

77. anteisoheptadecanoyl-CDPdiacylglycerol:sn-glycerol-3-phosphate 3-phosphatidyltransferase, EC 2.7.8.5
   Glycerol-3-phosphate + CDP-1,2-dianteisoheptadecanoylglycerol <=> CMP + Dianteisoheptadecanoylphosphatidylglycerophosphate  (cytosol_0)
   Genes: kb|g.74.peg.4375

78. anteisoheptadecanoyl-Phosphatidylglycerophosphate phosphohydrolase, EC 3.1.3.27
   H2O + Dianteisoheptadecanoylphosphatidylglycerophosphate => H+ + Dianteisoheptadecanoylphosphatidylglycerol + Phosphate  (cytosol_0)
   Genes: unknown gene

79. anteisoheptadecanoyl-CDPdiacylglycerol-serine O-phosphatidyltransferase, EC 2.7.8.8
   CDP-1,2-dianteisoheptadecanoylglycerol + L-Serine => CMP + 2 H+ + Dianteisoheptadecanoylphosphatidylserine  (cytosol_0)
   Genes: unknown gene

80. anteisoheptadecanoyl-phosphatidylserine decarboxylase, EC 4.1.1.65
   Dianteisoheptadecanoylphosphatidylserine + 2 H+ => CO2 + Dianteisoheptadecanoylphosphatidylethanolamine  (cytosol_0)
   Genes: unknown gene

81. anteisoheptadecanoyl-glycerol-3-phosphate O-acyltransferase, EC 2.3.1.15
   Glycerol-3-phosphate + fa12coa => CoA + 1-anteisoheptadecanoyl-sn-glycerol 3-phosphate  (cytosol_0)
   Genes: (kb|g.74.peg.6237) and (kb|g.74.peg.5172)

82. 12-methyl-tetra-decanoyl-ACP:[acyl-carrier-protein] transferase, EC 2.3.1.0
   CoA + 2 H+ + 12-methyl-tetra-decanoyl-ACP <=> fa4coa + ACP  (cytosol_0)
   Genes: kb|g.74.peg.5022 or kb|g.74.peg.2892 or kb|g.74.peg.2656 or kb|g.74.peg.2147 or kb|g.74.peg.2146

83. anteisopentadecanoyl-glycerol-3-phosphate O-acyltransferase, EC 2.3.1.15
   Glycerol-3-phosphate + fa4coa => CoA + 1-anteisopentadecanoyl-sn-glycerol 3-phosphate  (cytosol_0)
   Genes: (kb|g.74.peg.6237) and (kb|g.74.peg.5172)

84. anteisopentadecanoyl-1-acylglycerol-3-phosphate O-acyltransferase, EC 2.3.1.51
   fa4coa + 1-anteisopentadecanoyl-sn-glycerol 3-phosphate => CoA + H+ + 1,2-dianteisopentadecanoyl-sn-glycerol 3-phosphate  (cytosol_0)
   Genes: kb|g.74.peg.5276 or kb|g.74.peg.5393

85. anteisopentadecanoyl-phosphatidate cytidylyltransferase, EC 2.7.7.41
   CTP + 1,2-dianteisopentadecanoyl-sn-glycerol 3-phosphate <=> PPi + H+ + CDP-1,2-dianteisopentadecanoylglycerol  (cytosol_0)
   Genes: kb|g.74.peg.3045

86. anteisopentadecanoyl-CDPdiacylglycerol:sn-glycerol-3-phosphate 3-phosphatidyltransferase, EC 2.7.8.5
   Glycerol-3-phosphate + CDP-1,2-dianteisopentadecanoylglycerol <=> CMP + Dianteisopentadecanoylphosphatidylglycerophosphate  (cytosol_0)
   Genes: kb|g.74.peg.4375

87. anteisopentadecanoyl-Diacylglycerol kinase, EC 2.7.1.107
   ATP + 1,2-Dianteisopentadecanoyl-sn-glycerol <=> ADP + 1,2-dianteisopentadecanoyl-sn-glycerol 3-phosphate  (cytosol_0)
   Genes: kb|g.74.peg.5435

88. 12-methyl-tridecanoyl-ACP:[acyl-carrier-protein] transferase, EC 2.3.1.0
   CoA + 2 H+ + 12-methyl-tridecanoyl-ACP <=> fa1coa + ACP  (cytosol_0)
   Genes: kb|g.74.peg.2146 or kb|g.74.peg.2147 or kb|g.74.peg.2656 or kb|g.74.peg.2892 or kb|g.74.peg.5022

89. isotetradecanoyl-1-acylglycerol-3-phosphate O-acyltransferase, EC 2.3.1.51
   fa1coa + 1-isotetradecanoyl-sn-glycerol 3-phosphate => CoA + H+ + 1,2-diisotetradecanoyl-sn-glycerol 3-phosphate  (cytosol_0)
   Genes: kb|g.74.peg.5393 or kb|g.74.peg.5276

90. isotetradecanoyl-phosphatidate cytidylyltransferase, EC 2.7.7.41
   CTP + 1,2-diisotetradecanoyl-sn-glycerol 3-phosphate <=> PPi + H+ + CDP-1,2-diisotetradecanoylglycerol  (cytosol_0)
   Genes: kb|g.74.peg.3045

91. isotetradecanoyl-CDPdiacylglycerol:sn-glycerol-3-phosphate 3-phosphatidyltransferase, EC 2.7.8.5
   Glycerol-3-phosphate + CDP-1,2-diisotetradecanoylglycerol <=> CMP + Diisotetradecanoylphosphatidylglycerophosphate  (cytosol_0)
   Genes: kb|g.74.peg.4375

92. isotetradecanoyl-Diacylglycerol kinase, EC 2.7.1.107
   ATP + 1,2-Diisotetradecanoyl-sn-glycerol <=> ADP + 1,2-diisotetradecanoyl-sn-glycerol 3-phosphate  (cytosol_0)
   Genes: kb|g.74.peg.5435

93. isotetradecanoyl-glycerol-3-phosphate O-acyltransferase, EC 2.3.1.15
   Glycerol-3-phosphate + fa1coa => CoA + 1-isotetradecanoyl-sn-glycerol 3-phosphate  (cytosol_0)
   Genes: (kb|g.74.peg.6237) and (kb|g.74.peg.5172)

94. 15-methyl-hexa-decanoyl-ACP:[acyl-carrier-protein] transferase, EC 2.3.1.0
   CoA + 2 H+ + 15-methyl-hexa-decanoyl-ACP <=> fa11coa + ACP  (cytosol_0)
   Genes: kb|g.74.peg.5022 or kb|g.74.peg.2656 or kb|g.74.peg.2892 or kb|g.74.peg.2146 or kb|g.74.peg.2147

95. isoheptadecanoyl-glycerol-3-phosphate O-acyltransferase, EC 2.3.1.15
   Glycerol-3-phosphate + fa11coa => CoA + 1-isoheptadecanoyl-sn-glycerol 3-phosphate  (cytosol_0)
   Genes: (kb|g.74.peg.5172) and (kb|g.74.peg.6237)

96. isoheptadecanoyl-1-acylglycerol-3-phosphate O-acyltransferase, EC 2.3.1.51
   fa11coa + 1-isoheptadecanoyl-sn-glycerol 3-phosphate => CoA + H+ + 1,2-diisoheptadecanoyl-sn-glycerol 3-phosphate  (cytosol_0)
   Genes: kb|g.74.peg.5276 or kb|g.74.peg.5393

97. isoheptadecanoyl-Diacylglycerol kinase, EC 2.7.1.107
   ATP + 1,2-Diisoheptadecanoyl-sn-glycerol <=> ADP + 1,2-diisoheptadecanoyl-sn-glycerol 3-phosphate  (cytosol_0)
   Genes: kb|g.74.peg.5435

98. isoheptadecanoyl-phosphatidate cytidylyltransferase, EC 2.7.7.41
   CTP + 1,2-diisoheptadecanoyl-sn-glycerol 3-phosphate <=> PPi + H+ + CDP-1,2-diisoheptadecanoylglycerol  (cytosol_0)
   Genes: kb|g.74.peg.3045

99. isoheptadecanoyl-CDPdiacylglycerol:sn-glycerol-3-phosphate 3-phosphatidyltransferase, EC 2.7.8.5
   Glycerol-3-phosphate + CDP-1,2-diisoheptadecanoylglycerol <=> CMP + Diisoheptadecanoylphosphatidylglycerophosphate  (cytosol_0)
   Genes: kb|g.74.peg.4375

100. isoheptadecanoyl-Phosphatidylglycerophosphate phosphohydrolase, EC 3.1.3.27
   Diisoheptadecanoylphosphatidylglycerophosphate + H2O => Diisoheptadecanoylphosphatidylglycerol + H+ + Phosphate  (cytosol_0)
   Genes: unknown gene

101. isoheptadecanoyl-CDPdiacylglycerol-serine O-phosphatidyltransferase, EC 2.7.8.8
   L-Serine + CDP-1,2-diisoheptadecanoylglycerol => 2 H+ + CMP + Diisoheptadecanoylphosphatidylserine  (cytosol_0)
   Genes: unknown gene

102. isoheptadecanoyl-phosphatidylserine decarboxylase, EC 4.1.1.65
   Diisoheptadecanoylphosphatidylserine + 2 H+ => CO2 + Diisoheptadecanoylphosphatidylethanolamine  (cytosol_0)
   Genes: unknown gene

103. 3-methylbutanoyl-CoA:[acyl-carrier-protein] transferase, EC 2.3.1.0
   Isovaleryl-CoA + ACP <=> CoA + H+ + isovaleryl-ACP  (cytosol_0)
   Genes: kb|g.74.peg.2146 or kb|g.74.peg.2147 or kb|g.74.peg.5022 or kb|g.74.peg.2656 or kb|g.74.peg.2892

104. 3-methylbutanoyl-ACP:malonyl-[acyl-carrier-protein] C-acyltransferase (decarboxylating), EC 2.3.1.0
   Malonyl-acyl-carrierprotein- + isovaleryl-ACP => CO2 + ACP + 5-methyl-3-oxo-hexanoyl-ACP  (cytosol_0)
   Genes: (kb|g.74.peg.5401 or kb|g.74.peg.4366 or kb|g.74.peg.3015) and (kb|g.74.peg.5834)

105. fatty-acyl-ACP synthase (n-C14:0ACP), mitochondrial
   Myristoyl-ACP + ACP + CO2 + 2 NADP + H2O => Dodecanoyl-ACP + 2 NADPH + 2 H+ + Malonyl-acyl-carrierprotein-  (cytosol_0)
   Genes: unknown gene

106. 1-tetradecanoyl-sn-glycerol 3-phosphate O-acyltransferase (n-C12:0), EC 2.3.1.51
   H+ + Dodecanoyl-ACP + 1-dodecanoyl-sn-glycerol 3-phosphate => ACP + 1,2-didodecanoyl-sn-glycerol 3-phosphate  (cytosol_0)
   Genes: kb|g.74.peg.5276 or kb|g.74.peg.5393

107. CDP-diacylglycerol synthetase (n-C12:0), EC 2.7.7.41
   CTP + 1,2-didodecanoyl-sn-glycerol 3-phosphate <=> PPi + H+ + CDP-1,2-didodecanoylglycerol  (cytosol_0)
   Genes: kb|g.74.peg.3045

108. Phosphatidylglycerol synthase (n-C12:0), EC 2.7.8.5
   Glycerol-3-phosphate + CDP-1,2-didodecanoylglycerol <=> CMP + Phosphatidylglycerophosphate didodecanoyl  (cytosol_0)
   Genes: kb|g.74.peg.4375

109. diacylglycerol kinase (n-C12:0), EC 2.7.1.107
   ATP + 1,2-Diacyl-sn-glycerol didodecanoyl <=> ADP + 1,2-didodecanoyl-sn-glycerol 3-phosphate  (cytosol_0)
   Genes: kb|g.74.peg.5435

110. glycerol-3-phosphate acyltransferase (C12:0), EC 2.3.1.15
   Glycerol-3-phosphate + Dodecanoyl-ACP => ACP + 1-dodecanoyl-sn-glycerol 3-phosphate  (cytosol_0)
   Genes: (kb|g.74.peg.5172) and (kb|g.74.peg.6237)

111. Lysophospholipase L1 (2-acylglycerophosphotidate, n-C12:0) (periplasm), EC 3.1.1.5
   H2O + 1-dodecanoyl-sn-glycerol 3-phosphate <=> H+ + Glycerol-3-phosphate + ddca  (cytosol_0)
   Genes: kb|g.74.peg.668

112. Lysophospholipase L2 (2-acylglycerophosphotidate, n-C12:0), EC 3.1.1.5
   H2O + 2-dodecanoyl-sn-glycerol 3-phosphate <=> 2 H+ + Glycerol-3-phosphate + ddca  (cytosol_0)
   Genes: kb|g.74.peg.668

113. Lysophospholipase L2 (2-acylglycerophosphotidate, n-C18:1), EC 3.1.1.5
   H2O + 2-octadec-11-enoyl-sn-glycerol 3-phosphate <=> 2 H+ + Glycerol-3-phosphate + octadecenoate  (cytosol_0)
   Genes: kb|g.74.peg.668

114. Lysophospholipase L1 (2-acylglycerophosphotidate, n-C18:1) (periplasm), EC 3.1.1.5
   H2O + 1-octadec-11-enoyl-sn-glycerol 3-phosphate <=> 2 H+ + Glycerol-3-phosphate + octadecenoate  (cytosol_0)
   Genes: kb|g.74.peg.668

115. Lysophospholipase L1 (2-acylglycerophosphotidate, n-C16:0) (periplasm), EC 3.1.1.5
   H2O + 1-hexadecanoyl-sn-glycerol 3-phosphate <=> 2 H+ + Glycerol-3-phosphate + Palmitate  (cytosol_0)
   Genes: kb|g.74.peg.668

116. glycerol-3-phosphate acyltransferase (C18:0), EC 2.3.1.15
   H+ + Glycerol-3-phosphate + Octadecanoyl-ACP => ACP + 1-octadecanoyl-sn-glycerol 3-phosphate  (cytosol_0)
   Genes: (kb|g.74.peg.6237) and (kb|g.74.peg.5172)

117. Lysophospholipase L1 (2-acylglycerophosphotidate, n-C18:0) (periplasm), EC 3.1.1.5
   H2O + 1-octadecanoyl-sn-glycerol 3-phosphate <=> H+ + Glycerol-3-phosphate + ocdca  (cytosol_0)
   Genes: kb|g.74.peg.668

118. Phosphatidylglycerol synthase (n-C16:0), EC 2.7.8.5
   Glycerol-3-phosphate + CDP-1,2-dihexadecanoylglycerol <=> CMP + Phosphatidylglycerophosphate dihexadecanoyl  (cytosol_0)
   Genes: kb|g.74.peg.4375

119. Phosphatidylglycerol synthase (n-C18:1), EC 2.7.8.5
   Glycerol-3-phosphate + CDP-1,2-dioctadec-11-enoylglycerol <=> CMP + Phosphatidylglycerophosphate dioctadec-11-enoyl  (cytosol_0)
   Genes: kb|g.74.peg.4375

120. Lysophospholipase L2 (2-acylglycerophosphotidate, n-C18:0), EC 3.1.1.5
   H2O + 2-octadecanoyl-sn-glycerol 3-phosphate <=> 2 H+ + Glycerol-3-phosphate + ocdca  (cytosol_0)
   Genes: kb|g.74.peg.668

121. Lysophospholipase L2 (2-acylglycerophosphotidate, n-C16:1), EC 3.1.1.5
   H2O + 2-hexadec-9-enoyl-sn-glycerol 3-phosphate <=> 2 H+ + Glycerol-3-phosphate + hexadecenoate  (cytosol_0)
   Genes: kb|g.74.peg.668

122. Lysophospholipase L2 (2-acylglycerophosphotidate, n-C16:0), EC 3.1.1.5
   H2O + 2-hexadecanoyl-sn-glycerol 3-phosphate <=> 2 H+ + Glycerol-3-phosphate + Palmitate  (cytosol_0)
   Genes: kb|g.74.peg.668

123. glycerol-3-phosphate acyltransferase (C14:0), EC 2.3.1.15
   Glycerol-3-phosphate + Myristoyl-ACP => ACP + 1-tetradecanoyl-sn-glycerol 3-phosphate  (cytosol_0)
   Genes: (kb|g.74.peg.6237) and (kb|g.74.peg.5172)

124. myristoyl-1-acylglycerol-3-phosphate O-acyltransferase, EC 2.3.1.51
   H+ + Myristoyl-CoA + 1-tetradecanoyl-sn-glycerol 3-phosphate => CoA + 1,2-ditetradecanoyl-sn-glycerol 3-phosphate  (cytosol_0)
   Genes: kb|g.74.peg.5393 or kb|g.74.peg.5276

125. CDP-diacylglycerol synthetase (n-C14:0), EC 2.7.7.41
   CTP + 1,2-ditetradecanoyl-sn-glycerol 3-phosphate <=> PPi + H+ + CDP-1,2-ditetradecanoylglycerol  (cytosol_0)
   Genes: kb|g.74.peg.3045

126. Phosphatidylglycerol synthase (n-C14:0), EC 2.7.8.5
   Glycerol-3-phosphate + CDP-1,2-ditetradecanoylglycerol <=> CMP + Phosphatidylglycerophosphate ditetradecanoyl  (cytosol_0)
   Genes: kb|g.74.peg.4375

127. diacylglycerol kinase (n-C14:0), EC 2.7.1.107
   ATP + 1,2-Diacyl-sn-glycerol ditetradecanoyl <=> ADP + 1,2-ditetradecanoyl-sn-glycerol 3-phosphate  (cytosol_0)
   Genes: kb|g.74.peg.5435

128. Lysophospholipase L1 (2-acylglycerophosphotidate, n-C14:0) (periplasm), EC 3.1.1.5
   H2O + 1-tetradecanoyl-sn-glycerol 3-phosphate <=> H+ + Glycerol-3-phosphate + Myristic acid  (cytosol_0)
   Genes: kb|g.74.peg.668

129. glycerol-3-phosphate acyltransferase (C18:1), EC 2.3.1.15
   2 H+ + Glycerol-3-phosphate + Octadecenoyl-ACP => ACP + 1-octadec-11-enoyl-sn-glycerol 3-phosphate  (cytosol_0)
   Genes: (kb|g.74.peg.5172) and (kb|g.74.peg.6237)

130. 1-octadec-7-enoyl-sn-glycerol 3-phosphate O-acyltransferase (n-C18:1), EC 2.3.1.51
   H+ + Octadecenoyl-ACP + 1-octadec-11-enoyl-sn-glycerol 3-phosphate => ACP + 1,2-dioctadec-11-enoyl-sn-glycerol 3-phosphate  (cytosol_0)
   Genes: kb|g.74.peg.5276 or kb|g.74.peg.5393

131. diacylglycerol kinase (n-C18:1), EC 2.7.1.107
   ATP + 1,2-Diacyl-sn-glycerol dioctadec-11-enoyl <=> ADP + 1,2-dioctadec-11-enoyl-sn-glycerol 3-phosphate  (cytosol_0)
   Genes: kb|g.74.peg.5435

132. CDP-diacylglycerol synthetase (n-C18:1), EC 2.7.7.41
   CTP + 1,2-dioctadec-11-enoyl-sn-glycerol 3-phosphate <=> PPi + H+ + CDP-1,2-dioctadec-11-enoylglycerol  (cytosol_0)
   Genes: kb|g.74.peg.3045

133. Phosphatidylglycerol synthase (n-C14:1), EC 2.7.8.5
   Glycerol-3-phosphate + CDP-1,2-ditetradec-7-enoylglycerol <=> CMP + Phosphatidylglycerophosphate ditetradec-7-enoyl  (cytosol_0)
   Genes: kb|g.74.peg.4375